One subsystem of SRR9275334.asm1 (Gibbons-Lab/2021_microbiome_course_data), a genome-scale metabolic model of an organism or community that the file does not name: 8 reactions and 1 gene.
The model file names no subsystems; reactions are grouped by the subsystem or pathway that their identifiers have in BiGG, VMH, KEGG or MetaCyc, so a group may be only a fragment of its pathway.

reaction | equation | compartment | EC | gene rule | PMID
NADH hydratase | H2O + NADH → (R)-NADHX | cytosol | - | k141_28_79 (can also be spontaneous) | -
NADHX epimerase | Adenosine 5'-(3-{5-[(2S)-5-carbamoyl-2-hydroxy-3,4-dihydropyridin-1-yl]-5-deoxy-?-D-ribofuranosyl} dihydrogen diphosphate) ⇌ (R)-NADHX | cytosol | - | - | -
NADH hydratase | H2O + NADH → Adenosine 5'-(3-{5-[(2S)-5-carbamoyl-2-hydroxy-3,4-dihydropyridin-1-yl]-5-deoxy-?-D-ribofuranosyl} dihydrogen diphosphate) | cytosol | - | k141_28_79 (can also be spontaneous) | -
NADHX dehydratase | ADP + Adenosine 5'-(3-{5-[(2S)-5-carbamoyl-2-hydroxy-3,4-dihydropyridin-1-yl]-5-deoxy-?-D-ribofuranosyl} dihydrogen diphosphate) → AMP + H+ + NADH + Phosphate | cytosol | - | - | -
NADPH hydratase | H2O + NADPH → (R)-NADPHX | cytosol | - | k141_28_79 (can also be spontaneous) | -
NADPHX epimerase | (R)-NADPHX ⇌ (S)-NADPHX | cytosol | - | - | -
NADPHX dehydratase | ADP + (S)-NADPHX → AMP + H+ + NADPH + Phosphate | cytosol | - | - | -
NADPH hydratase | H2O + NADPH → (S)-NADPHX | cytosol | - | k141_28_79 (can also be spontaneous) | -

Subsystem: Metabolite Repair